pyrimidine deoxyribonucleotides biosynthesis from CTP in an organism or community that the file does not name
Subsystem of Generated by homology with MetaCyc database (JunGeng/Microbiota-D3), a genome-scale metabolic model of an organism or community that the file does not name. It holds 5 reactions and 4 genes.

1. dTDP kinase, EC 2.7.4.6
   ATP + dTDP -> ADP + dTTP  (system)
   Genes: WP_022037026.1

2. deoxycytidylate deaminase;dCMP deaminase, EC 3.5.4.12
   dCMP + H+ + H2O -> ammonium + dUMP  (system)
   Genes: WP_004844167.1

3. dTMP synthase;thymidylate synthase;5,10-methylenetetrahydrofolate:dUMP C-methyltransferase, EC 2.1.1.45
   dUMP + (-)CH2H4folate -> DIHYDROFOLATE-GLU-N + dTMP  (system)
   Genes: WP_024854357.1

4. CDP reductase, EC 1.17.4.1
   CDP + Red-Thioredoxin -> dCDP + Ox-Thioredoxin + H2O  (system)
   Genes: WP_024854164.1

5. dCDP kinase, EC 2.7.4.6
   ATP + dCDP -> ADP + dCTP  (system)
   Genes: WP_022037026.1